Pathway: Metabolic pathways - Paenibacillus mucilaginosus K02 (part 1 of 9)
KEGG pathway pmw01100
Organism: Paenibacillus mucilaginosus K02 (Prokaryotes > Bacteria > Bacilli > Paenibacillus)
Projected from a reference pathway through KEGG orthologs, so not all of it need apply to this organism.
Class: Pathway map

Fatty acid biosynthesis, elongation (module M00083, complete in this genome)
1) Acetyl-[acyl-carrier protein] + Malonyl-[acyl-carrier protein] <=> Acetoacetyl-[acp]. Acetyl-[acyl-carrier protein] + Malonyl-[acyl-carrier protein] <=> Acetoacetyl-[acp] + CO2 + Acyl-carrier protein (R04355, EC 2.3.1.179). Catalysed by 3-oxoacyl-[acyl-carrier-protein] synthase II: B2K_20275, B2K_20280, B2K_23620, B2K_26885.
2) Acetoacetyl-[acp] <=> (3R)-3-Hydroxybutanoyl-[acyl-carrier protein]. (3R)-3-Hydroxybutanoyl-[acyl-carrier protein] + NADP+ <=> Acetoacetyl-[acp] + NADPH + H+ (R04533, EC 1.1.1.100). Catalysed by 3-oxoacyl-[acyl-carrier protein] reductase: fabG (B2K_05730), B2K_06630, B2K_07250, B2K_08530, B2K_11280, B2K_20290, B2K_21110, B2K_21705, B2K_24320, B2K_26360, B2K_26895, B2K_29910, B2K_32500.
3) (3R)-3-Hydroxybutanoyl-[acyl-carrier protein] <=> But-2-enoyl-[acyl-carrier protein]. (3R)-3-Hydroxybutanoyl-[acyl-carrier protein] <=> But-2-enoyl-[acyl-carrier protein] + H2O (R04428, EC 4.2.1.59). Catalysed by 3-hydroxyacyl-[acyl-carrier-protein] dehydratase: B2K_00380, B2K_20360.
4) But-2-enoyl-[acyl-carrier protein] <=> Butyryl-[acp]. Butyryl-[acp] + NAD+ <=> But-2-enoyl-[acyl-carrier protein] + NADH + H+ (R04429, EC 1.3.1.9). Catalysed by enoyl-[acyl-carrier protein] reductase I: B2K_02525. Alternatively: Butyryl-[acp] + NADP+ <=> But-2-enoyl-[acyl-carrier protein] + NADPH + H+ (R04430, EC 1.3.1.10). Catalysed by enoyl-[acyl-carrier protein] reductase I: B2K_02525.
5) Butyryl-[acp] + Malonyl-[acyl-carrier protein] <=> 3-Oxohexanoyl-[acp]. Butyryl-[acp] + Malonyl-[acyl-carrier protein] <=> 3-Oxohexanoyl-[acp] + CO2 + Acyl-carrier protein (R04952, EC 2.3.1.179). Catalysed by 3-oxoacyl-[acyl-carrier-protein] synthase II: B2K_20275, B2K_20280, B2K_23620, B2K_26885.
6) 3-Oxohexanoyl-[acp] <=> (3R)-3-Hydroxyhexanoyl-[acyl-carrier protein]. (3R)-3-Hydroxyhexanoyl-[acyl-carrier protein] + NADP+ <=> 3-Oxohexanoyl-[acp] + NADPH + H+ (R04953, EC 1.1.1.100). Catalysed by 3-oxoacyl-[acyl-carrier protein] reductase: fabG, B2K_06630, B2K_07250, B2K_08530, B2K_11280, B2K_20290, B2K_21110, B2K_21705, B2K_24320, B2K_26360, B2K_26895, B2K_29910, B2K_32500.
7) (3R)-3-Hydroxyhexanoyl-[acyl-carrier protein] <=> trans-Hex-2-enoyl-[acp]. (3R)-3-Hydroxyhexanoyl-[acyl-carrier protein] <=> trans-Hex-2-enoyl-[acp] + H2O (R04954, EC 4.2.1.59). Catalysed by 3-hydroxyacyl-[acyl-carrier-protein] dehydratase: B2K_00380, B2K_20360.
8) trans-Hex-2-enoyl-[acp] <=> Hexanoyl-[acp]. Hexanoyl-[acp] + NAD+ <=> trans-Hex-2-enoyl-[acp] + NADH + H+ (R04955, EC 1.3.1.9). Catalysed by enoyl-[acyl-carrier protein] reductase I: B2K_02525. Alternatively: Hexanoyl-[acp] + NADP+ <=> trans-Hex-2-enoyl-[acp] + NADPH + H+ (R04956, EC 1.3.1.10). Catalysed by enoyl-[acyl-carrier protein] reductase I: B2K_02525.
9) Hexanoyl-[acp] + Malonyl-[acyl-carrier protein] <=> 3-Oxooctanoyl-[acp]. Hexanoyl-[acp] + Malonyl-[acyl-carrier protein] <=> 3-Oxooctanoyl-[acp] + CO2 + Acyl-carrier protein (R04957, EC 2.3.1.179). Catalysed by 3-oxoacyl-[acyl-carrier-protein] synthase II: B2K_20275, B2K_20280, B2K_23620, B2K_26885.
10) 3-Oxooctanoyl-[acp] <=> (3R)-3-Hydroxyoctanoyl-[acyl-carrier protein]. (3R)-3-Hydroxyoctanoyl-[acyl-carrier protein] + NADP+ <=> 3-Oxooctanoyl-[acp] + NADPH + H+ (R04536, EC 1.1.1.100). Catalysed by 3-oxoacyl-[acyl-carrier protein] reductase: fabG, B2K_06630, B2K_07250, B2K_08530, B2K_11280, B2K_20290, B2K_21110, B2K_21705, B2K_24320, B2K_26360, B2K_26895, B2K_29910, B2K_32500.
11) (3R)-3-Hydroxyoctanoyl-[acyl-carrier protein] <=> trans-Oct-2-enoyl-[acp]. (3R)-3-Hydroxyoctanoyl-[acyl-carrier protein] <=> trans-Oct-2-enoyl-[acp] + H2O (R04537, EC 4.2.1.59). Catalysed by 3-hydroxyacyl-[acyl-carrier-protein] dehydratase: B2K_00380, B2K_20360.
12) trans-Oct-2-enoyl-[acp] <=> Octanoyl-[acp]. Octanoyl-[acp] + NAD+ <=> trans-Oct-2-enoyl-[acp] + NADH + H+ (R04958, EC 1.3.1.9). Catalysed by enoyl-[acyl-carrier protein] reductase I: B2K_02525. Alternatively: Octanoyl-[acp] + NADP+ <=> trans-Oct-2-enoyl-[acp] + NADPH + H+ (R04959, EC 1.3.1.10). Catalysed by enoyl-[acyl-carrier protein] reductase I: B2K_02525.
13) Octanoyl-[acp] + Malonyl-[acyl-carrier protein] <=> 3-Oxodecanoyl-[acp]. Octanoyl-[acp] + Malonyl-[acyl-carrier protein] <=> 3-Oxodecanoyl-[acp] + CO2 + Acyl-carrier protein (R04960, EC 2.3.1.179). Catalysed by 3-oxoacyl-[acyl-carrier-protein] synthase II: B2K_20275, B2K_20280, B2K_23620, B2K_26885.
14) 3-Oxodecanoyl-[acp] <=> (3R)-3-Hydroxydecanoyl-[acyl-carrier protein]. (3R)-3-Hydroxydecanoyl-[acyl-carrier protein] + NADP+ <=> 3-Oxodecanoyl-[acp] + NADPH (R04534, EC 1.1.1.100). Catalysed by 3-oxoacyl-[acyl-carrier protein] reductase: fabG, B2K_06630, B2K_07250, B2K_08530, B2K_11280, B2K_20290, B2K_21110, B2K_21705, B2K_24320, B2K_26360, B2K_26895, B2K_29910, B2K_32500.
15) (3R)-3-Hydroxydecanoyl-[acyl-carrier protein] <=> trans-Dec-2-enoyl-[acp]. (3R)-3-Hydroxydecanoyl-[acyl-carrier protein] <=> trans-Dec-2-enoyl-[acp] + H2O (R04535, EC 4.2.1.59). Catalysed by 3-hydroxyacyl-[acyl-carrier-protein] dehydratase: B2K_00380, B2K_20360.
16) trans-Dec-2-enoyl-[acp] <=> Decanoyl-[acp]. Decanoyl-[acp] + NAD+ <=> trans-Dec-2-enoyl-[acp] + NADH + H+ (R04961, EC 1.3.1.9). Catalysed by enoyl-[acyl-carrier protein] reductase I: B2K_02525. Alternatively: Decanoyl-[acp] + NADP+ <=> trans-Dec-2-enoyl-[acp] + NADPH + H+ (R04962, EC 1.3.1.10). Catalysed by enoyl-[acyl-carrier protein] reductase I: B2K_02525.
17) Decanoyl-[acp] + Malonyl-[acyl-carrier protein] <=> 3-Oxododecanoyl-[acp]. Decanoyl-[acp] + Malonyl-[acyl-carrier protein] <=> 3-Oxododecanoyl-[acp] + CO2 + Acyl-carrier protein (R04963, EC 2.3.1.179). Catalysed by 3-oxoacyl-[acyl-carrier-protein] synthase II: B2K_20275, B2K_20280, B2K_23620, B2K_26885.
18) 3-Oxododecanoyl-[acp] <=> (3R)-3-Hydroxydodecanoyl-[acyl-carrier protein]. (3R)-3-Hydroxydodecanoyl-[acyl-carrier protein] + NADP+ <=> 3-Oxododecanoyl-[acp] + NADPH + H+ (R04964, EC 1.1.1.100). Catalysed by 3-oxoacyl-[acyl-carrier protein] reductase: fabG, B2K_06630, B2K_07250, B2K_08530, B2K_11280, B2K_20290, B2K_21110, B2K_21705, B2K_24320, B2K_26360, B2K_26895, B2K_29910, B2K_32500.
19) (3R)-3-Hydroxydodecanoyl-[acyl-carrier protein] <=> trans-Dodec-2-enoyl-[acp]. (3R)-3-Hydroxydodecanoyl-[acyl-carrier protein] <=> trans-Dodec-2-enoyl-[acp] + H2O (R04965, EC 4.2.1.59). Catalysed by 3-hydroxyacyl-[acyl-carrier-protein] dehydratase: B2K_00380, B2K_20360.
20) trans-Dodec-2-enoyl-[acp] <=> Dodecanoyl-[acyl-carrier protein]. Dodecanoyl-[acyl-carrier protein] + NAD+ <=> trans-Dodec-2-enoyl-[acp] + NADH + H+ (R04724, EC 1.3.1.9). Catalysed by enoyl-[acyl-carrier protein] reductase I: B2K_02525. Alternatively: Dodecanoyl-[acyl-carrier protein] + NADP+ <=> trans-Dodec-2-enoyl-[acp] + NADPH + H+ (R04725, EC 1.3.1.10). Catalysed by enoyl-[acyl-carrier protein] reductase I: B2K_02525.
21) Dodecanoyl-[acyl-carrier protein] + Malonyl-[acyl-carrier protein] <=> 3-Oxotetradecanoyl-[acp]. Dodecanoyl-[acyl-carrier protein] + Malonyl-[acyl-carrier protein] <=> 3-Oxotetradecanoyl-[acp] + CO2 + Acyl-carrier protein (R04726, EC 2.3.1.179). Catalysed by 3-oxoacyl-[acyl-carrier-protein] synthase II: B2K_20275, B2K_20280, B2K_23620, B2K_26885.
22) 3-Oxotetradecanoyl-[acp] <=> (3R)-3-Hydroxytetradecanoyl-[acyl-carrier protein]. (3R)-3-Hydroxytetradecanoyl-[acyl-carrier protein] + NADP+ <=> 3-Oxotetradecanoyl-[acp] + NADPH + H+ (R04566, EC 1.1.1.100). Catalysed by 3-oxoacyl-[acyl-carrier protein] reductase: fabG, B2K_06630, B2K_07250, B2K_08530, B2K_11280, B2K_20290, B2K_21110, B2K_21705, B2K_24320, B2K_26360, B2K_26895, B2K_29910, B2K_32500.
23) (3R)-3-Hydroxytetradecanoyl-[acyl-carrier protein] <=> trans-Tetradec-2-enoyl-[acp]. (3R)-3-Hydroxytetradecanoyl-[acyl-carrier protein] <=> trans-Tetradec-2-enoyl-[acp] + H2O (R04568, EC 4.2.1.59). Catalysed by 3-hydroxyacyl-[acyl-carrier-protein] dehydratase: B2K_00380, B2K_20360.
24) trans-Tetradec-2-enoyl-[acp] <=> Tetradecanoyl-[acp]. Tetradecanoyl-[acp] + NAD+ <=> trans-Tetradec-2-enoyl-[acp] + NADH + H+ (R04966, EC 1.3.1.9). Catalysed by enoyl-[acyl-carrier protein] reductase I: B2K_02525. Alternatively: Tetradecanoyl-[acp] + NADP+ <=> trans-Tetradec-2-enoyl-[acp] + NADPH + H+ (R04967, EC 1.3.1.10). Catalysed by enoyl-[acyl-carrier protein] reductase I: B2K_02525.
25) Tetradecanoyl-[acp] + Malonyl-[acyl-carrier protein] <=> 3-Oxohexadecanoyl-[acp]. Tetradecanoyl-[acp] + Malonyl-[acyl-carrier protein] <=> 3-Oxohexadecanoyl-[acp] + CO2 + Acyl-carrier protein (R04968, EC 2.3.1.179). Catalysed by 3-oxoacyl-[acyl-carrier-protein] synthase II: B2K_20275, B2K_20280, B2K_23620, B2K_26885.
26) 3-Oxohexadecanoyl-[acp] <=> (3R)-3-Hydroxypalmitoyl-[acyl-carrier protein]. (3R)-3-Hydroxypalmitoyl-[acyl-carrier protein] + NADP+ <=> 3-Oxohexadecanoyl-[acp] + NADPH + H+ (R04543, EC 1.1.1.100). Catalysed by 3-oxoacyl-[acyl-carrier protein] reductase: fabG, B2K_06630, B2K_07250, B2K_08530, B2K_11280, B2K_20290, B2K_21110, B2K_21705, B2K_24320, B2K_26360, B2K_26895, B2K_29910, B2K_32500.
27) (3R)-3-Hydroxypalmitoyl-[acyl-carrier protein] <=> trans-Hexadec-2-enoyl-[acp]. (3R)-3-Hydroxypalmitoyl-[acyl-carrier protein] <=> trans-Hexadec-2-enoyl-[acp] + H2O (R04544, EC 4.2.1.59). Catalysed by 3-hydroxyacyl-[acyl-carrier-protein] dehydratase: B2K_00380, B2K_20360.
28) trans-Hexadec-2-enoyl-[acp] <=> Hexadecanoyl-[acp]. Hexadecanoyl-[acp] + NAD+ <=> trans-Hexadec-2-enoyl-[acp] + NADH + H+ (R04969, EC 1.3.1.9). Catalysed by enoyl-[acyl-carrier protein] reductase I: B2K_02525. Alternatively: Hexadecanoyl-[acp] + NADP+ <=> trans-Hexadec-2-enoyl-[acp] + NADPH + H+ (R04970, EC 1.3.1.10). Catalysed by enoyl-[acyl-carrier protein] reductase I: B2K_02525.

Citrate cycle (TCA cycle, Krebs cycle) (module M00009, complete in this genome)
1) Acetyl-CoA + Oxaloacetate <=> Citrate. Citrate + CoA <=> Acetyl-CoA + H2O + Oxaloacetate (R00351, EC 2.3.3.1, 2.3.3.5). Catalysed by citrate synthase: B2K_08145, B2K_18730.
2) Citrate <=> Isocitrate. Citrate <=> cis-Aconitate + H2O (R01325, EC 4.2.1.3). Catalysed by aconitate hydratase: B2K_02500. Then: Isocitrate <=> cis-Aconitate + H2O (R01900, EC 4.2.1.3). Catalysed by aconitate hydratase: B2K_02500. Alternatively: Citrate <=> Isocitrate (R01324, EC 4.2.1.3). Catalysed by aconitate hydratase: B2K_02500.
3) Isocitrate <=> 2-Oxoglutarate. Isocitrate + NADP+ <=> Oxalosuccinate + NADPH + H+ (R01899, EC 1.1.1.42). Catalysed by isocitrate dehydrogenase: B2K_08150. Then: Oxalosuccinate <=> 2-Oxoglutarate + CO2 (R00268, EC 1.1.1.42). Catalysed by isocitrate dehydrogenase: B2K_08150. Alternatively: Isocitrate + NADP+ <=> 2-Oxoglutarate + CO2 + NADPH + H+ (R00267, EC 1.1.1.42). Catalysed by isocitrate dehydrogenase: B2K_08150.
4) 2-Oxoglutarate + Enzyme N6-(lipoyl)lysine => [Dihydrolipoyllysine-residue succinyltransferase] S-succinyldihydrolipoyllysine. Reaction R00621 then R03316 or R01700. No gene is listed for this step.
5) [Dihydrolipoyllysine-residue succinyltransferase] S-succinyldihydrolipoyllysine => Succinyl-CoA + Enzyme N6-(dihydrolipoyl)lysine. Reaction R02570. No gene is listed for this step.
6) Enzyme N6-(dihydrolipoyl)lysine <=> Enzyme N6-(lipoyl)lysine. Enzyme N6-(dihydrolipoyl)lysine + NAD+ <=> Enzyme N6-(lipoyl)lysine + NADH + H+ (R07618, EC 1.8.1.4). Catalysed by dihydrolipoyl dehydrogenase: B2K_14910, B2K_30290.
* Alternative to steps 4-5: 2-Oxoglutarate <=> Succinyl-CoA. 2 Reduced ferredoxin + Succinyl-CoA + CO2 + 2 H+ <=> 2 Oxidized ferredoxin + 2-Oxoglutarate + CoA (R01197, EC 1.2.7.11, 1.2.7.3). Catalysed by 2-oxoglutarate/2-oxoacid ferredoxin oxidoreductase subunit alpha: B2K_26280; 2-oxoglutarate/2-oxoacid ferredoxin oxidoreductase subunit beta: B2K_26275.
7) Succinyl-CoA <=> Succinate. ATP + Succinate + CoA <=> ADP + Orthophosphate + Succinyl-CoA (R00405, EC 6.2.1.5). Catalysed by succinyl-CoA synthetase alpha subunit: B2K_26765; succinyl-CoA synthetase beta subunit: sucC (B2K_26770).
8) Succinate <=> Fumarate. Quinone + Succinate <=> Hydroquinone + Fumarate (R02164, EC 1.3.5.1). Catalysed by succinate dehydrogenase flavoprotein subunit: sdhA (B2K_05870); succinate dehydrogenase iron-sulfur subunit: B2K_05875; succinate dehydrogenase cytochrome b subunit: B2K_05865.
9) Fumarate <=> (S)-Malate. (S)-Malate <=> Fumarate + H2O (R01082, EC 4.2.1.2). Catalysed by fumarate hydratase, class I: B2K_08175; fumarate hydratase, class II: fumC (B2K_16920).
10) (S)-Malate <=> Oxaloacetate. (S)-Malate + NAD+ <=> Oxaloacetate + NADH + H+ (R00342, EC 1.1.1.37). Catalysed by malate dehydrogenase: B2K_08155. Alternatively: (S)-Malate + Quinone <=> Oxaloacetate + Hydroquinone (R00361, EC 1.1.5.4). Catalysed by malate dehydrogenase (quinone): B2K_12100.

Tetrahydrofolate biosynthesis, GTP => THF (module M00126, complete in this genome)
1) GTP <=> Formamidopyrimidine nucleoside triphosphate. GTP + H2O <=> Formamidopyrimidine nucleoside triphosphate (R00428, EC 3.5.4.16). Catalysed by GTP cyclohydrolase IA: B2K_02480.
2) Formamidopyrimidine nucleoside triphosphate <=> 2,5-Diaminopyrimidine nucleoside triphosphate. Formamidopyrimidine nucleoside triphosphate + H2O <=> 2,5-Diaminopyrimidine nucleoside triphosphate + Formate (R05046, EC 3.5.4.16). Catalysed by GTP cyclohydrolase IA: B2K_02480.
3) 2,5-Diaminopyrimidine nucleoside triphosphate <=> 2,5-Diamino-6-(5'-triphosphoryl-3',4'-trihydroxy-2'-oxopentyl)-amino-4-oxopyrimidine (R05048, EC 3.5.4.16). Catalysed by GTP cyclohydrolase IA: B2K_02480.
4) 2,5-Diamino-6-(5'-triphosphoryl-3',4'-trihydroxy-2'-oxopentyl)-amino-4-oxopyrimidine <=> 7,8-Dihydroneopterin 3'-triphosphate. 7,8-Dihydroneopterin 3'-triphosphate + H2O <=> 2,5-Diamino-6-(5'-triphosphoryl-3',4'-trihydroxy-2'-oxopentyl)-amino-4-oxopyrimidine (R04639, EC 3.5.4.16). Catalysed by GTP cyclohydrolase IA: B2K_02480.
5) 7,8-Dihydroneopterin 3'-triphosphate <=> Dihydroneopterin phosphate. Reaction R04638. No gene is listed for this step.
6) Dihydroneopterin phosphate <=> 7,8-Dihydroneopterin. Reaction R04621. No gene is listed for this step.
* Alternative to steps 5-6: 7,8-Dihydroneopterin 3'-triphosphate <=> 7,8-Dihydroneopterin. 7,8-Dihydroneopterin 3'-triphosphate + 3 H2O <=> 7,8-Dihydroneopterin + 3 Orthophosphate (R04620, EC 3.1.3.1). Catalysed by alkaline phosphatase: B2K_26010; alkaline phosphatase D: B2K_03725.
7) 7,8-Dihydroneopterin <=> 6-(Hydroxymethyl)-7,8-dihydropterin. 7,8-Dihydroneopterin <=> Glycolaldehyde + 6-(Hydroxymethyl)-7,8-dihydropterin (R03504, EC 4.1.2.25). Catalysed by 7,8-dihydroneopterin aldolase/epimerase/oxygenase: B2K_35860.
8) 6-(Hydroxymethyl)-7,8-dihydropterin <=> 6-Hydroxymethyl-7,8-dihydropterin diphosphate. ATP + 6-(Hydroxymethyl)-7,8-dihydropterin <=> AMP + 6-Hydroxymethyl-7,8-dihydropterin diphosphate (R03503, EC 2.7.6.3). Catalysed by 2-amino-4-hydroxy-6-hydroxymethyldihydropteridine diphosphokinase: B2K_35855.
9) From the product of step 7: 6-(Hydroxymethyl)-7,8-dihydropterin <=> Dihydropteroate. 6-(Hydroxymethyl)-7,8-dihydropterin + 4-Aminobenzoate <=> Dihydropteroate + H2O (R03066, EC 2.5.1.15). Catalysed by dihydropteroate synthase: B2K_35865.
10) From the product of step 8: 6-Hydroxymethyl-7,8-dihydropterin diphosphate <=> Dihydropteroate. 6-Hydroxymethyl-7,8-dihydropterin diphosphate + 4-Aminobenzoate <=> Diphosphate + Dihydropteroate (R03067, EC 2.5.1.15). Catalysed by dihydropteroate synthase: B2K_35865.
11) Dihydropteroate <=> Dihydrofolate. ATP + Dihydropteroate + L-Glutamate <=> ADP + Orthophosphate + Dihydrofolate (R02237, EC 6.3.2.12, 6.3.2.17). Catalysed by dihydrofolate synthase / folylpolyglutamate synthase: B2K_30820.
12) Dihydrofolate <=> Tetrahydrofolate. Tetrahydrofolate + NAD+ <=> Dihydrofolate + NADH + H+ (R00936, EC 1.5.1.3). Catalysed by dihydrofolate reductase: B2K_04320. Alternatively: Tetrahydrofolate + NADP+ <=> Dihydrofolate + NADPH + H+ (R00939, EC 1.5.1.3). Catalysed by dihydrofolate reductase: B2K_04320.

Pentose phosphate pathway (Pentose phosphate cycle) (module M00004, complete in this genome)
1) beta-D-Glucose 6-phosphate <=> D-Glucono-1,5-lactone 6-phosphate. beta-D-Glucose 6-phosphate + NADP+ <=> D-Glucono-1,5-lactone 6-phosphate + NADPH + H+ (R02736, EC 1.1.1.363, 1.1.1.49). Catalysed by glucose-6-phosphate 1-dehydrogenase: B2K_04870. Alternatively: beta-D-Glucose 6-phosphate + NAD+ <=> D-Glucono-1,5-lactone 6-phosphate + NADH + H+ (R10907, EC 1.1.1.363). Catalysed by glucose-6-phosphate 1-dehydrogenase: B2K_04870.
2) D-Glucono-1,5-lactone 6-phosphate <=> 6-Phospho-D-gluconate. D-Glucono-1,5-lactone 6-phosphate + H2O <=> 6-Phospho-D-gluconate (R02035, EC 3.1.1.31). Catalysed by 6-phosphogluconolactonase: B2K_02630, B2K_34015.
3) 6-Phospho-D-gluconate <=> D-Ribulose 5-phosphate. 6-Phospho-D-gluconate + NADP+ <=> D-Ribulose 5-phosphate + CO2 + NADPH + H+ (R01528, EC 1.1.1.44). Catalysed by 6-phosphogluconate dehydrogenase: B2K_03665, B2K_27450. Alternatively: 6-Phospho-D-gluconate + NAD+ <=> D-Ribulose 5-phosphate + CO2 + NADH + H+ (R10221, EC 1.1.1.343). Catalysed by 6-phosphogluconate dehydrogenase: B2K_03665, B2K_27450.
4) D-Ribulose 5-phosphate <=> D-Xylulose 5-phosphate (R01529, EC 5.1.3.1). Catalysed by ribulose-phosphate 3-epimerase: B2K_27100.
5) From the product of step 3: D-Ribulose 5-phosphate <=> D-Ribose 5-phosphate. D-Ribose 5-phosphate <=> D-Ribulose 5-phosphate (R01056, EC 5.3.1.6). Catalysed by ribose 5-phosphate isomerase A: B2K_39505; ribose 5-phosphate isomerase B: B2K_00180.
6) D-Ribose 5-phosphate + D-Xylulose 5-phosphate <=> Sedoheptulose 7-phosphate + D-Glyceraldehyde 3-phosphate. Sedoheptulose 7-phosphate + D-Glyceraldehyde 3-phosphate <=> D-Ribose 5-phosphate + D-Xylulose 5-phosphate (R01641, EC 2.2.1.1). Catalysed by transketolase: B2K_02985, B2K_17340, B2K_17345, B2K_21735, B2K_21740, B2K_22460, B2K_28930.
7) Sedoheptulose 7-phosphate + D-Glyceraldehyde 3-phosphate <=> D-Erythrose 4-phosphate + D-Fructose 6-phosphate (R08575, EC 2.2.1.2). Catalysed by transaldolase: B2K_09725, B2K_28925.
8) D-Erythrose 4-phosphate + D-Xylulose 5-phosphate <=> D-Fructose 6-phosphate + D-Glyceraldehyde 3-phosphate. D-Fructose 6-phosphate + D-Glyceraldehyde 3-phosphate <=> D-Erythrose 4-phosphate + D-Xylulose 5-phosphate (R01067, EC 2.2.1.1). Catalysed by transketolase: B2K_02985, B2K_17340, B2K_17345, B2K_21735, B2K_21740, B2K_22460, B2K_28930.
9) D-Fructose 6-phosphate <=> alpha-D-Glucose 6-phosphate. alpha-D-Glucose 6-phosphate <=> D-Fructose 6-phosphate (R13199, EC 5.3.1.9). Catalysed by glucose-6-phosphate isomerase: pgi (B2K_03000).
10) alpha-D-Glucose 6-phosphate <=> beta-D-Glucose 6-phosphate (R02739, EC 5.3.1.9). Catalysed by glucose-6-phosphate isomerase: pgi.

Valine/isoleucine biosynthesis, pyruvate => valine / 2-oxobutanoate => isoleucine (module M00019, complete in this genome)
1) Pyruvate <=> (S)-2-Acetolactate. (S)-2-Acetolactate + CO2 <=> 2 Pyruvate (R00226, EC 2.2.1.6). Catalysed by acetolactate synthase I/II/III large subunit: B2K_03300, B2K_05135, B2K_13765, B2K_13780; acetolactate synthase I/III small subunit: B2K_03305, B2K_05140.
2) (S)-2-Acetolactate <=> 3-Hydroxy-3-methyl-2-oxobutanoic acid (R05071, EC 1.1.1.86). Catalysed by ketol-acid reductoisomerase: B2K_03310.
3) 3-Hydroxy-3-methyl-2-oxobutanoic acid => (R)-2,3-Dihydroxy-3-methylbutanoate. (R)-2,3-Dihydroxy-3-methylbutanoate + NADP+ <=> 3-Hydroxy-3-methyl-2-oxobutanoic acid + NADPH + H+ (R04440, EC 1.1.1.86). Catalysed by ketol-acid reductoisomerase: B2K_03310.
* Alternative to steps 2-3: (S)-2-Acetolactate => (R)-2,3-Dihydroxy-3-methylbutanoate. (R)-2,3-Dihydroxy-3-methylbutanoate + NADP+ <=> (S)-2-Acetolactate + NADPH + H+ (R04439, EC 1.1.1.86). Catalysed by ketol-acid reductoisomerase: B2K_03310.
4) (R)-2,3-Dihydroxy-3-methylbutanoate <=> 3-Methyl-2-oxobutanoic acid. (R)-2,3-Dihydroxy-3-methylbutanoate <=> 3-Methyl-2-oxobutanoic acid + H2O (R04441, EC 4.2.1.9). Catalysed by dihydroxy-acid dehydratase: B2K_32320.
5) 3-Methyl-2-oxobutanoic acid <=> L-Valine. L-Valine + 2-Oxoglutarate <=> 3-Methyl-2-oxobutanoic acid + L-Glutamate (R01214, EC 2.6.1.42). Catalysed by branched-chain amino acid aminotransferase: B2K_13960.
6) New starting compound: 2-Oxobutanoate <=> (S)-2-Aceto-2-hydroxybutanoate. Pyruvate + 2-Oxobutanoate <=> (S)-2-Aceto-2-hydroxybutanoate + CO2 (R08648, EC 2.2.1.6). Catalysed by acetolactate synthase I/II/III large subunit: B2K_03300, B2K_05135, B2K_13765, B2K_13780; acetolactate synthase I/III small subunit: B2K_03305, B2K_05140.
7) (S)-2-Aceto-2-hydroxybutanoate <=> (R)-3-Hydroxy-3-methyl-2-oxopentanoate (R05069, EC 1.1.1.86). Catalysed by ketol-acid reductoisomerase: B2K_03310.
8) (R)-3-Hydroxy-3-methyl-2-oxopentanoate => (R)-2,3-Dihydroxy-3-methylpentanoate. (R)-2,3-Dihydroxy-3-methylpentanoate + NADP+ <=> (R)-3-Hydroxy-3-methyl-2-oxopentanoate + NADPH + H+ (R05068, EC 1.1.1.86). Catalysed by ketol-acid reductoisomerase: B2K_03310.
9) (R)-2,3-Dihydroxy-3-methylpentanoate <=> (S)-3-Methyl-2-oxopentanoic acid. (R)-2,3-Dihydroxy-3-methylpentanoate <=> (S)-3-Methyl-2-oxopentanoic acid + H2O (R05070, EC 4.2.1.9). Catalysed by dihydroxy-acid dehydratase: B2K_32320.
10) (S)-3-Methyl-2-oxopentanoic acid <=> L-Isoleucine. L-Isoleucine + 2-Oxoglutarate <=> (S)-3-Methyl-2-oxopentanoic acid + L-Glutamate (R02199, EC 2.6.1.42). Catalysed by branched-chain amino acid aminotransferase: B2K_13960.

De novo purine biosynthesis, PRPP + glutamine => IMP (module M00048, complete in this genome)
1) 5-Phospho-alpha-D-ribose 1-diphosphate + L-Glutamine <=> 5-Phosphoribosylamine. 5-Phosphoribosylamine + Diphosphate + L-Glutamate <=> L-Glutamine + 5-Phospho-alpha-D-ribose 1-diphosphate + H2O (R01072, EC 2.4.2.14). Catalysed by amidophosphoribosyltransferase: B2K_34735.
2) 5-Phosphoribosylamine <=> 5'-Phosphoribosylglycinamide. ATP + 5-Phosphoribosylamine + Glycine <=> ADP + Orthophosphate + 5'-Phosphoribosylglycinamide (R04144, EC 6.3.4.13). Catalysed by phosphoribosylamine---glycine ligase: B2K_34710.
3) 5'-Phosphoribosylglycinamide <=> 5'-Phosphoribosyl-N-formylglycinamide. 10-Formyltetrahydrofolate + 5'-Phosphoribosylglycinamide <=> Tetrahydrofolate + 5'-Phosphoribosyl-N-formylglycinamide (R04325, EC 2.1.2.2). Catalysed by phosphoribosylglycinamide formyltransferase 1: B2K_34725. Alternatively: Formate + ATP + 5'-Phosphoribosylglycinamide <=> ADP + Orthophosphate + 5'-Phosphoribosyl-N-formylglycinamide (R06974, EC 6.3.1.21). Catalysed by phosphoribosylglycinamide formyltransferase 2: purT (B2K_16660).
4) 5'-Phosphoribosyl-N-formylglycinamide <=> 2-(Formamido)-N1-(5'-phosphoribosyl)acetamidine. ATP + 5'-Phosphoribosyl-N-formylglycinamide + L-Glutamine + H2O <=> ADP + Orthophosphate + 2-(Formamido)-N1-(5'-phosphoribosyl)acetamidine + L-Glutamate (R04463, EC 6.3.5.3). Catalysed by phosphoribosylformylglycinamidine synthase subunit PurS: B2K_34750; phosphoribosylformylglycinamidine synthase subunit PurQ / glutaminase: B2K_34745; phosphoribosylformylglycinamidine synthase subunit PurL: B2K_34740.
5) 2-(Formamido)-N1-(5'-phosphoribosyl)acetamidine <=> Aminoimidazole ribotide. ATP + 2-(Formamido)-N1-(5'-phosphoribosyl)acetamidine <=> ADP + Orthophosphate + Aminoimidazole ribotide (R04208, EC 6.3.3.1). Catalysed by phosphoribosylformylglycinamidine cyclo-ligase: B2K_18930, B2K_34730.
6) Aminoimidazole ribotide <=> 5-Carboxyamino-1-(5-phospho-D-ribosyl)imidazole. ATP + Aminoimidazole ribotide + HCO3- <=> ADP + Orthophosphate + 5-Carboxyamino-1-(5-phospho-D-ribosyl)imidazole (R07404, EC 6.3.4.18). Catalysed by 5-(carboxyamino)imidazole ribonucleotide synthase: B2K_34765.
7) 5-Carboxyamino-1-(5-phospho-D-ribosyl)imidazole <=> 1-(5-Phospho-D-ribosyl)-5-amino-4-imidazolecarboxylate (R07405, EC 5.4.99.18). Catalysed by 5-(carboxyamino)imidazole ribonucleotide mutase: B2K_34770.
8) 1-(5-Phospho-D-ribosyl)-5-amino-4-imidazolecarboxylate <=> 1-(5'-Phosphoribosyl)-5-amino-4-(N-succinocarboxamide)-imidazole. Reaction R04591. No gene is listed for this step.
9) 1-(5'-Phosphoribosyl)-5-amino-4-(N-succinocarboxamide)-imidazole <=> 1-(5'-Phosphoribosyl)-5-amino-4-imidazolecarboxamide. 1-(5'-Phosphoribosyl)-5-amino-4-(N-succinocarboxamide)-imidazole <=> Fumarate + 1-(5'-Phosphoribosyl)-5-amino-4-imidazolecarboxamide (R04559, EC 4.3.2.2). Catalysed by adenylosuccinate lyase: B2K_34760.
10) 1-(5'-Phosphoribosyl)-5-amino-4-imidazolecarboxamide <=> 1-(5'-Phosphoribosyl)-5-formamido-4-imidazolecarboxamide. 10-Formyltetrahydrofolate + 1-(5'-Phosphoribosyl)-5-amino-4-imidazolecarboxamide <=> Tetrahydrofolate + 1-(5'-Phosphoribosyl)-5-formamido-4-imidazolecarboxamide (R04560, EC 2.1.2.3). Catalysed by phosphoribosylaminoimidazolecarboxamide formyltransferase / IMP cyclohydrolase: B2K_34720.
11) 1-(5'-Phosphoribosyl)-5-formamido-4-imidazolecarboxamide <=> IMP. IMP + H2O <=> 1-(5'-Phosphoribosyl)-5-formamido-4-imidazolecarboxamide (R01127, EC 3.5.4.10). Catalysed by phosphoribosylaminoimidazolecarboxamide formyltransferase / IMP cyclohydrolase: B2K_34720; IMP cyclohydrolase: B2K_34715.

Glycolysis (Embden-Meyerhof pathway), glucose => pyruvate (module M00001, complete in this genome)
1) alpha-D-Glucose <=> alpha-D-Glucose 6-phosphate. ATP + alpha-D-Glucose <=> ADP + alpha-D-Glucose 6-phosphate (R01786, EC 2.7.1.2). Catalysed by glucokinase: B2K_00960, B2K_09240, B2K_29685.
2) alpha-D-Glucose 6-phosphate <=> D-Fructose 6-phosphate. Reaction R13199 (pgi), as in step 9 of module M00004.
3) D-Fructose 6-phosphate <=> D-Fructose 1,6-bisphosphate. ATP + D-Fructose 6-phosphate <=> ADP + D-Fructose 1,6-bisphosphate (R00756, EC 2.7.1.11). Catalysed by 6-phosphofructokinase 1: B2K_09650.
4) D-Fructose 1,6-bisphosphate <=> Glycerone phosphate + D-Glyceraldehyde 3-phosphate (R01068, EC 4.1.2.13). Catalysed by fructose-bisphosphate aldolase, class II: B2K_29180, B2K_36220.
5) Glycerone phosphate <=> D-Glyceraldehyde 3-phosphate. D-Glyceraldehyde 3-phosphate <=> Glycerone phosphate (R01015, EC 5.3.1.1). Catalysed by triosephosphate isomerase (TIM): tpiA (B2K_01015).
6) D-Glyceraldehyde 3-phosphate <=> 3-Phospho-D-glyceroyl phosphate. D-Glyceraldehyde 3-phosphate + Orthophosphate + NAD+ <=> 3-Phospho-D-glyceroyl phosphate + NADH + H+ (R01061, EC 1.2.1.12, 1.2.1.59). Catalysed by glyceraldehyde 3-phosphate dehydrogenase (phosphorylating): gapA (B2K_01005), B2K_11730; glyceraldehyde-3-phosphate dehydrogenase (NAD(P)+) (phosphorylating): gapA (B2K_13685). Alternatively: D-Glyceraldehyde 3-phosphate + Orthophosphate + NADP+ <=> 3-Phospho-D-glyceroyl phosphate + NADPH + H+ (R01063, EC 1.2.1.59). Catalysed by glyceraldehyde-3-phosphate dehydrogenase (NAD(P)+) (phosphorylating): gapA.
7) 3-Phospho-D-glyceroyl phosphate <=> 3-Phospho-D-glycerate. ATP + 3-Phospho-D-glycerate <=> ADP + 3-Phospho-D-glyceroyl phosphate (R01512, EC 2.7.2.3). Catalysed by phosphoglycerate kinase: pgk (B2K_01010).
8) 3-Phospho-D-glycerate <=> 2-Phospho-D-glycerate. 2-Phospho-D-glycerate <=> 3-Phospho-D-glycerate (R01518, EC 5.4.2.11, 5.4.2.12). Catalysed by 2,3-bisphosphoglycerate-dependent phosphoglycerate mutase: B2K_01555, B2K_17570; 2,3-bisphosphoglycerate-independent phosphoglycerate mutase: B2K_01020; 2,3-bisphosphoglycerate-dependent phosphoglycerate mutase: B2K_15430, B2K_29365.
9) 2-Phospho-D-glycerate <=> Phosphoenolpyruvate. 2-Phospho-D-glycerate <=> Phosphoenolpyruvate + H2O (R00658, EC 4.2.1.11). Catalysed by enolase 1/2/3: eno (B2K_01025).
10) Phosphoenolpyruvate <=> Pyruvate. ATP + Pyruvate <=> ADP + Phosphoenolpyruvate (R00200, EC 2.7.1.40). Catalysed by pyruvate kinase: B2K_02145, B2K_08125.

Histidine biosynthesis, PRPP => histidine (module M00026, complete in this genome)
1) 5-Phospho-alpha-D-ribose 1-diphosphate <=> 1-(5-Phospho-D-ribosyl)-ATP. 1-(5-Phospho-D-ribosyl)-ATP + Diphosphate <=> ATP + 5-Phospho-alpha-D-ribose 1-diphosphate (R01071, EC 2.4.2.17). Catalysed by ATP phosphoribosyltransferase: hisG (B2K_00900); ATP phosphoribosyltransferase regulatory subunit: B2K_00895.
2) 1-(5-Phospho-D-ribosyl)-ATP <=> Phosphoribosyl-AMP. 1-(5-Phospho-D-ribosyl)-ATP + H2O <=> Phosphoribosyl-AMP + Diphosphate (R04035, EC 3.6.1.31). Catalysed by phosphoribosyl-AMP cyclohydrolase / phosphoribosyl-ATP pyrophosphohydrolase: B2K_00925.
3) Phosphoribosyl-AMP <=> 5-(5-Phospho-D-ribosylaminoformimino)-1-(5-phosphoribosyl)-imidazole-4-carboxamide. Phosphoribosyl-AMP + H2O <=> 5-(5-Phospho-D-ribosylaminoformimino)-1-(5-phosphoribosyl)-imidazole-4-carboxamide (R04037, EC 3.5.4.19). Catalysed by phosphoribosyl-AMP cyclohydrolase / phosphoribosyl-ATP pyrophosphohydrolase: B2K_00925.
4) 5-(5-Phospho-D-ribosylaminoformimino)-1-(5-phosphoribosyl)-imidazole-4-carboxamide <=> N-(5'-Phospho-D-1'-ribulosylformimino)-5-amino-1-(5''-phospho-D-ribosyl)-4-imidazolecarboxamide (R04640, EC 5.3.1.16). Catalysed by phosphoribosylformimino-5-aminoimidazole carboxamide ribotide isomerase: B2K_26075.
5) N-(5'-Phospho-D-1'-ribulosylformimino)-5-amino-1-(5''-phospho-D-ribosyl)-4-imidazolecarboxamide <=> D-erythro-1-(Imidazol-4-yl)glycerol 3-phosphate. N-(5'-Phospho-D-1'-ribulosylformimino)-5-amino-1-(5''-phospho-D-ribosyl)-4-imidazolecarboxamide + L-Glutamine <=> D-erythro-1-(Imidazol-4-yl)glycerol 3-phosphate + 1-(5'-Phosphoribosyl)-5-amino-4-imidazolecarboxamide + L-Glutamate (R04558, EC 4.3.2.10). Catalysed by imidazole glycerol-phosphate synthase subunit HisF: B2K_00920; imidazole glycerol-phosphate synthase subunit HisH: hisH (B2K_00915).
